A KEGG organism pathway
Organism: Alteromonas stellipolaris LMG 21861 (Prokaryotes > Bacteria > other Gammaproteobacteria > Alteromonas)
Projected from a reference pathway through KEGG orthologs, so not all of it need apply to this organism.

## Reactions
  1,3,4,6-Tetrachloro-1,4-cyclohexadiene => 2,4,5-Trichloro-2,5-cyclohexadiene-1-ol. 1,3,4,6-Tetrachloro-1,4-cyclohexadiene + H2O <=> 2,4,5-Trichloro-2,5-cyclohexadiene-1-ol + Hydrochloric acid (R05369, EC 3.8.1.5). Catalysed by haloalkane dehalogenase: AVL57_12255.
  2,4,5-Trichloro-2,5-cyclohexadiene-1-ol => 2,5-Dichloro-2,5-cyclohexadiene-1,4-diol. 2,4,5-Trichloro-2,5-cyclohexadiene-1-ol + H2O <=> 2,5-Dichloro-2,5-cyclohexadiene-1,4-diol + Hydrochloric acid (R05370, EC 3.8.1.5). Catalysed by haloalkane dehalogenase: AVL57_12255.
  Chloroacetic acid => Glycolate. Chloroacetic acid + H2O <=> Glycolate + Hydrochloric acid (R05287, EC 3.8.1.2). Catalysed by 2-haloacid dehalogenase: AVL57_02820, AVL57_08060.
  beta-1,2,3,4,5,6-Hexachlorocyclohexane => beta-2,3,4,5,6-Pentachlorocyclohexanol. beta-1,2,3,4,5,6-Hexachlorocyclohexane + H2O <=> beta-2,3,4,5,6-Pentachlorocyclohexanol + Hydrochloric acid (R07669, EC 3.8.1.5). Catalysed by haloalkane dehalogenase: AVL57_12255.
  beta-2,3,4,5,6-Pentachlorocyclohexanol => beta-2,3,5,6-Tetrachloro-1,4-cyclohexanediol. beta-2,3,4,5,6-Pentachlorocyclohexanol + H2O <=> beta-2,3,5,6-Tetrachloro-1,4-cyclohexanediol + Hydrochloric acid (R07670, EC 3.8.1.5). Catalysed by haloalkane dehalogenase: AVL57_12255.

This pathway is Chlorocyclohexane and chlorobenzene degradation - Alteromonas stellipolaris LMG 21861.
KEGG pathway asq00361
Class: Metabolism > Xenobiotics biodegradation and metabolism
